A KEGG organism pathway
Organism: Streptococcus agalactiae A909 (serotype Ia) (Prokaryotes > Bacteria > Bacilli > Streptococcus)
Projected from a reference pathway through KEGG orthologs, so not all of it need apply to this organism.

[Reactions]
* L-Aspartate => 4-Phospho-L-aspartate. ATP + L-Aspartate <=> ADP + 4-Phospho-L-aspartate (R00480, EC 2.7.2.4). Catalysed by aspartate kinase: SAK_0414.
* 4-Phospho-L-aspartate => L-Aspartate 4-semialdehyde. L-Aspartate 4-semialdehyde + Orthophosphate + NADP+ <=> 4-Phospho-L-aspartate + NADPH + H+ (R02291, EC 1.2.1.11). Catalysed by aspartate-semialdehyde dehydrogenase: asd (SAK_1141).
* N-Acetyl-L-2-amino-6-oxopimelate => N6-Acetyl-LL-2,6-diaminoheptanedioate. N6-Acetyl-LL-2,6-diaminoheptanedioate + 2-Oxoglutarate <=> N-Acetyl-L-2-amino-6-oxopimelate + L-Glutamate (R04467, EC 2.6.1.-). Catalysed by aminotransferase: SAK_0052.
* N-Succinyl-LL-2,6-diaminoheptanedioate => LL-2,6-Diaminoheptanedioate. N-Succinyl-LL-2,6-diaminoheptanedioate + H2O <=> Succinate + LL-2,6-Diaminoheptanedioate (R02734, EC 3.5.1.18). Catalysed by succinyl-diaminopimelate desuccinylase: SAK_1654.
* UDP-N-acetylmuramoyl-L-alanyl-gamma-D-glutamyl-meso-2,6-diaminopimelate => UDP-N-acetylmuramoyl-L-alanyl-D-glutamyl-6-carboxy-L-lysyl-D-alanyl-D-alanine. ATP + UDP-N-acetylmuramoyl-L-alanyl-gamma-D-glutamyl-meso-2,6-diaminopimelate + D-Alanyl-D-alanine <=> ADP + Orthophosphate + UDP-N-acetylmuramoyl-L-alanyl-D-glutamyl-6-carboxy-L-lysyl-D-alanyl-D-alanine (R04617, EC 6.3.2.10). Catalysed by UDP-N-acetylmuramoyl-tripeptide--D-alanyl-D-alanine ligase: murF (SAK_0893).
* L-Homoserine <=> L-Aspartate 4-semialdehyde. L-Homoserine + NAD+ <=> L-Aspartate 4-semialdehyde + NADH + H+ (R01773, EC 1.1.1.3). Catalysed by homoserine dehydrogenase: hom (SAK_1205).
* L-Homoserine <=> L-Aspartate 4-semialdehyde. L-Homoserine + NADP+ <=> L-Aspartate 4-semialdehyde + NADPH + H+ (R01775, EC 1.1.1.3). Catalysed by homoserine dehydrogenase: hom.

Name of this pathway: Lysine biosynthesis - Streptococcus agalactiae A909 (serotype Ia)
KEGG pathway sak00300
Class: Metabolism > Amino acid metabolism
